Caprolactam degradation in Brevundimonas vesicularis
Subsystem of 41276.4 (emmamglass/ProbioticsAndWomensHealth), a genome-scale metabolic model of Brevundimonas vesicularis. It holds 4 reactions and 7 genes.
The model file names no subsystems; reactions are grouped by the subsystem or pathway that their identifiers have in BiGG, VMH, KEGG or MetaCyc, so a group may be only a fragment of its pathway.
Identifiers like trb:HB776_28720 are KEGG genes, often of other species, which seem to stand in for this genome's matching genes.

- Cyclohexanone + NADH + H+ ⇌ Hexalin + NAD in the cytosol. cyclohexanol:NAD+ oxidoreductase (EC 1.1.1.245, 1.1.1.90), encoded by ag:BAC80215.
- NADPH + O2 + H+ + Cyclohexanone → 2-Oxepanone + H2O + NADP in the cytosol. Cyclohexanone,Nadph:Oxygen Oxidoreductase (6-Hydroxylating 1,2-Lactonizing) (EC 1.14.13.22), encoded by trb:HB776_28720.
- 2-Oxepanone + H2O → 6-Hydroxyhexanoate + H+ in the cytosol. epsilon-Caprolactone lactonohydrolase (EC 3.1.1.-, 3.1.1.17), encoded by lmoi:VV02_16325 or rhz:RHPLAN_03320 or lmoi:VV02_08280 or fer:FNB15_01320 or mll:B1R94_12645.
- 2-Hydroxycyclohexan-1-one + NADPH + O2 + H+ → 1-Oxa-2-oxo-3-hydroxycycloheptane + H2O + NADP in the cytosol. rxn04472 (EC 1.14.13.22), encoded by trb:HB776_28720.